One subsystem of KBase model GCF_000196295.1, a genome-scale metabolic model of Neisseria lactamica 020-06: 7 reactions and 4 genes.
The model file names no subsystems; reactions are grouped by the subsystem or pathway that their identifiers have in BiGG, VMH, KEGG or MetaCyc, so a group may be only a fragment of its pathway.

1. Undecaprenyl-diphosphate phosphohydrolase, EC 3.6.1.27
   H2O + Bactoprenyl diphosphate → Phosphate + 2 H+ + Undecaprenylphosphate  (cytosol)
   Genes: NLA_RS02430

2. UDPMurAc(oyl-L-Ala-D-gamma-Glu-L-Lys-D-Ala-D-Ala):undecaprenyl-phosphate phospho-N-acetylmuramoyl-pentapeptide-transferase, EC 2.7.8.13
   Undecaprenylphosphate + UDPMurAc(oyl-L-Ala-D-gamma-Glu-L-Lys-D-Ala-D-Ala) ⇌ UMP + MurAc(oyl-L-Ala-D-gamma-Glu-L-Lys-D-Ala-D-Ala)-diphospho- undecaprenol  (cytosol)
   Genes: NLA_RS02490

3. UDP-N-acetylmuramoyl-L-alanyl-gamma-D-glutamyl-meso-2,6-diaminopimeloyl-D-alanyl-D-alanine:undecaprenyl-phosphate phospho-N-acetylmuramoyl-pentapeptide-transferase, EC 2.7.8.13
   Undecaprenylphosphate + UDP-N-acetylmuramoyl-L-alanyl-D-glutamyl-6-carboxy-L-lysyl-D-alanyl- D-alanine ⇌ UMP + Undecaprenyl-diphospho-N-acetylmuramoyl-L-alanyl-D-glutamyl-meso-2-6-diaminopimeloyl-D-alanyl-D-alanine  (cytosol)
   Genes: NLA_RS02490

4. UDP-N-acetyl-D-glucosamine:undecaprenyl-diphospho-N-acetylmuramoyl-L-alanyl-gamma-D-glutamyl-meso-2,6-diaminopimeloyl-D-alanyl-D-alanine 4-beta-N-acetylglucosaminlytransferase, EC 2.4.1.227
   UDP-N-acetylglucosamine + Undecaprenyl-diphospho-N-acetylmuramoyl-L-alanyl-D-glutamyl-meso-2-6-diaminopimeloyl-D-alanyl-D-alanine ⇌ UDP + Undecaprenyl-diphospho-N-acetylmuramoyl--N-acetylglucosamine-L-ala-D-glu-meso-2-6-diaminopimeloyl-D-ala-D-ala  (cytosol)
   Genes: NLA_RS02515

5. Undecaprenyl-diphospho-N-acetylmuramoyl-(N-acetylglucosamine)-, EC 6.3.1.2
   ATP + NH3 + Undecaprenyl-diphospho-N-acetylmuramoyl--N-acetylglucosamine-L-ala-D-glu-meso-2-6-diaminopimeloyl-D-ala-D-ala → ADP + Phosphate + H+ + Undecaprenyl-diphospho-N-acetylmuramoyl-(N-acetylglucosamine)-L-alanyl-D-glutaminyl-meso-2,6-diaminopimeloyl-D-alanyl-D-alanine  (cytosol)
   Genes: NLA_RS02225

6. UDP-N-acetyl-D-glucosamine:N-acetyl-alpha-D-muramyl(oyl-L-Ala-gamma-D-Glu-L-Lys-D-Ala-D-Ala)-diphosphoundecaprenol 4-beta-N-acetylglucosaminlytransferase, EC 2.4.1.227
   UDP-N-acetylglucosamine + MurAc(oyl-L-Ala-D-gamma-Glu-L-Lys-D-Ala-D-Ala)-diphospho- undecaprenol ⇌ UDP + Undecaprenyl-diphospho-N-acetylmuramoyl-(N-acetylglucosamine)-L-alanyl-gamma-D-glutamyl-L-lysyl-D-alanyl-D-alanine  (cytosol)
   Genes: NLA_RS02515

7. Undecaprenyl-diphospho-N-acetylmuramoyl-(N-acetylglucosamine)-L-alanyl-gamma-D-glutamyl-L-lysyl-D-alanyl-D-alanine:ammonia ligase (ADP-forming), EC 6.3.5.-
   ATP + NH3 + Undecaprenyl-diphospho-N-acetylmuramoyl-(N-acetylglucosamine)-L-alanyl-gamma-D-glutamyl-L-lysyl-D-alanyl-D-alanine → ADP + Phosphate + H+ + Undecaprenyl-diphospho-N-acetylmuramoyl-(N-acetylglucosamine)-L-alanyl-D-isoglutaminyl-L-lysyl-D-alanyl-D-alanine  (cytosol)
   Genes: NLA_RS02225

Genes: NLA_RS02515, NLA_RS02490, NLA_RS02225, NLA_RS02430

Subsystem: Peptidoglycan biosynthesis